Cardiolipin Biosynthesis CL(22:5(7Z,10Z,13Z,16Z,19Z)/18:1(9Z)/18:1(9Z)/20:3(11Z,14Z,17Z)) (SMP0322158)

Organism: Mus musculus
Category: Metabolite Pathway / Metabolic

Summary:
Cardiolipin (CL) is an important component of the inner mitochondrial membrane where it constitutes about 20% of the total lipid composition. It is essential for the optimal function of numerous enzymes that are involved in mitochondrial energy metabolism (Wikipedia). Cardiolipin biosynthesis occurs mainly in the mitochondria, but there also exists an alternative synthesis route for CDP-diacylglycerol that takes place in the endoplasmic reticulum. This second route may supplement this pathway. All membrane-localized enzymes are coloured dark green in the image. First, dihydroxyacetone phosphate (or glycerone phosphate) from glycolysis is used by the cytosolic enzyme glycerol-3-phosphate dehydrogenase [NAD(+)] to synthesize sn-glycerol 3-phosphate. Second, the mitochondrial outer membrane enzyme glycerol-3-phosphate acyltransferase esterifies an acyl-group to the sn-1 position of sn-glycerol 3-phosphate to form 1-acyl-sn-glycerol 3-phosphate (lysophosphatidic acid or LPA). Third, the enzyme 1-acyl-sn-glycerol-3-phosphate acyltransferase converts LPA into phosphatidic acid (PA or 1,2-diacyl-sn-glycerol 3-phosphate) by esterifying an acyl-group to the sn-2 position of the glycerol backbone. PA is then transferred to the inner mitochondrial membrane to continue cardiolipin synthesis. Fourth, magnesium-dependent phosphatidate cytidylyltransferase catalyzes the conversion of PA into CDP-diacylglycerol. Fifth, CDP-diacylglycerol--glycerol-3-phosphate 3-phosphatidyltransferase synthesizes phosphatidylglycerophosphate (PGP). Sixth, phosphatidylglycerophosphatase and protein-tyrosine phosphatase dephosphorylates PGP to form phosphatidylglycerol (PG). Last, cardiolipin synthase catalyzes the synthesis of cardiolipin by transferring a phosphatidyl group from a second CDP-diacylglycerol to PG. It requires a divalent metal cation cofactor.

Proteins:
Glycerol-3-phosphate dehydrogenase [NAD(+)], cytoplasmic (Gpd1, P13707); Glycerol-3-phosphate dehydrogenase [NAD(+)], cytoplasmic (Gpd1, Q5DTS5); 1-Acyl-sn-glycerol-3-phosphate acyltransferase epsilon (Agpat5, Q9D1E8); 1-acyl-sn-glycerol-3-phosphate acyltransferase epsilon (Agpat5, Q8CGN6); Phosphatidate cytidylyltransferase 2 (Cds2, Q99L43); Phosphatidate cytidylyltransferase 2 (Cds2, Q6NSU1); CDP-diacylglycerol--glycerol-3-phosphate 3-phosphatidyltransferase, mitochondrial (Pgs1, Q8BHF7); CDP-diacylglycerol--glycerol-3-phosphate 3-phosphatidyltransferase, mitochondrial (Pgs1, Q8R4R7); Phosphatidylglycerophosphatase and protein-tyrosine phosphatase 1 (Ptpmt1, Q66GT5); Phosphatidylglycerophosphatase and protein-tyrosine phosphatase 1 (Ptpmt1, Q9D622); Glycerol-3-phosphate acyltransferase; Cardiolipin synthase

Genes in the diagram:
Gpam, Crls1

Metabolites:
CDP-DG(22:5(7Z,10Z,13Z,16Z,19Z)/18:1(9Z)); Clupanodonoyl-CoA; Coenzyme A; Cytidine monophosphate; Cytidine triphosphate; Dihydroxyacetone phosphate; Glycerol 3-phosphate; Hydrogen Ion; LysoPA(22:5(7Z,10Z,13Z,16Z,19Z)/0:0); NAD; NADH; Oleoyl-CoA; PA(22:5(7Z,10Z,13Z,16Z,19Z)/18:1(9Z)); PG(16:0/16:0); PGP(22:5(7Z,10Z,13Z,16Z,19Z)/18:1(9Z)); Phosphate; Pyrophosphate; Water

Reactions among these elements:
1. Dihydroxyacetone phosphate + NADH => Glycerol 3-phosphate + NAD; catalyst: Glycerol-3-phosphate dehydrogenase [NAD(+)], cytoplasmic (Gpd1)
2. Clupanodonoyl-CoA + Glycerol 3-phosphate => Coenzyme A + LysoPA(22:5(7Z,10Z,13Z,16Z,19Z)/0:0); catalyst: Glycerol-3-phosphate acyltransferase (Gpam)
3. LysoPA(22:5(7Z,10Z,13Z,16Z,19Z)/0:0) + Oleoyl-CoA => PA(22:5(7Z,10Z,13Z,16Z,19Z)/18:1(9Z)) + Coenzyme A; catalyst: 1-Acyl-sn-glycerol-3-phosphate acyltransferase epsilon (Agpat5)
4. Cytidine triphosphate + PA(22:5(7Z,10Z,13Z,16Z,19Z)/18:1(9Z)) => Pyrophosphate + CDP-DG(22:5(7Z,10Z,13Z,16Z,19Z)/18:1(9Z)); catalyst: Phosphatidate cytidylyltransferase 2 (Cds2)
5. CDP-DG(22:5(7Z,10Z,13Z,16Z,19Z)/18:1(9Z)) + Glycerol 3-phosphate => PGP(22:5(7Z,10Z,13Z,16Z,19Z)/18:1(9Z)) + Cytidine monophosphate; catalyst: CDP-diacylglycerol--glycerol-3-phosphate 3-phosphatidyltransferase, mitochondrial (Pgs1)

References:
PMID 3027100, PMID 3755721, PMID 3015943, PMID 1721057, PMID 16682971, PMID 16141072